Degradation of aromatic compounds - Rhizobium tumorigenes
KEGG pathway rtu01220
Organism: Rhizobium tumorigenes (Prokaryotes > Bacteria > Alphaproteobacteria > Rhizobium)
Projected from a reference pathway through KEGG orthologs, so not all of it need apply to this organism.
Class: Pathway map

Reactions:
  Catechol => 2-Hydroxymuconate semialdehyde. Catechol + Oxygen <=> 2-Hydroxymuconate semialdehyde (R00816, EC 1.13.11.2). Catalysed by catechol 2,3-dioxygenase: PR017_03360.
  2-Hydroxymuconate <=> gamma-Oxalocrotonate (R03966, EC 5.3.2.6). Catalysed by 4-oxalocrotonate tautomerase: PR017_13570.
  4-Methylcatechol => 2-Hydroxy-5-methyl-cis,cis-muconic semialdehyde. 4-Methylcatechol + Oxygen <=> 2-Hydroxy-5-methyl-cis,cis-muconic semialdehyde (R05295, EC 1.13.11.2). Catalysed by catechol 2,3-dioxygenase: PR017_03360.
  2-Hydroxy-5-methyl-cis,cis-muconate <=> 2-Oxo-5-methyl-cis-muconate (R05389, EC 5.3.2.6). Catalysed by 4-oxalocrotonate tautomerase: PR017_13570.
  trans-Cinnamate => cis-3-(3-Carboxyethenyl)-3,5-cyclohexadiene-1,2-diol. trans-Cinnamate + Oxygen + NADH + H+ <=> cis-3-(3-Carboxyethenyl)-3,5-cyclohexadiene-1,2-diol + NAD+ (R06783, EC 1.14.12.19). Catalysed by 3-phenylpropionate/trans-cinnamate dioxygenase ferredoxin reductase component: PR017_03885.
  2-Oxo-2,3-dihydrofuran-5-acetate => 3-Oxoadipate. 2-Oxo-2,3-dihydrofuran-5-acetate + H2O <=> 3-Oxoadipate (R02991, EC 3.1.1.24). Catalysed by 3-oxoadipate enol-lactonase: pcaD (PR017_06935), PR017_18200.
  2-Carboxy-2,5-dihydro-5-oxofuran-2-acetate => 2-Oxo-2,3-dihydrofuran-5-acetate. 2-Carboxy-2,5-dihydro-5-oxofuran-2-acetate <=> 2-Oxo-2,3-dihydrofuran-5-acetate + CO2 (R03470, EC 4.1.1.44). Catalysed by 4-carboxymuconolactone decarboxylase: PR017_25360.
  2,3-Dihydroxytoluene => 2-Hydroxy-6-keto-2,4-heptadienoate. 2,3-Dihydroxytoluene + Oxygen <=> 2-Hydroxy-6-keto-2,4-heptadienoate (R04089, EC 1.13.11.2). Catalysed by catechol 2,3-dioxygenase: PR017_03360.
  epsilon-Caprolactone => 6-Hydroxyhexanoic acid. epsilon-Caprolactone + H2O <=> 6-Hydroxyhexanoic acid (R03751, EC 3.1.1.17). Catalysed by gluconolactonase: PR017_01020, PR017_25465, PR017_27545.
  3-Vinylcatechol => 2-Hydroxy-6-oxoocta-2,4,7-trienoate. 3-Vinylcatechol + Oxygen <=> 2-Hydroxy-6-oxoocta-2,4,7-trienoate (R05404, EC 1.13.11.2). Catalysed by catechol 2,3-dioxygenase: PR017_03360.
  2-Chloromaleylacetate => 2-Maleylacetate. 2-Chloromaleylacetate + NADH <=> 2-Maleylacetate + NAD+ + Cl- (R05355, EC 1.3.1.32). Catalysed by maleylacetate reductase: PR017_27950.
  Phenylpropanoate => cis-3-(Carboxy-ethyl)-3,5-cyclo-hexadiene-1,2-diol. Phenylpropanoate + Oxygen + NADH + H+ <=> cis-3-(Carboxy-ethyl)-3,5-cyclo-hexadiene-1,2-diol + NAD+ (R06782, EC 1.14.12.19). Catalysed by 3-phenylpropionate/trans-cinnamate dioxygenase ferredoxin reductase component: PR017_03885.
  1-Hydroxymethylnaphthalene => 1-Naphthaldehyde. 1-Hydroxymethylnaphthalene + NAD+ <=> 1-Naphthaldehyde + NADH + H+ (R06917, EC 1.1.1.1). Catalysed by S-(hydroxymethyl)glutathione dehydrogenase / alcohol dehydrogenase: PR017_07250; alcohol dehydrogenase, propanol-preferring: PR017_22970, adhP (PR017_25705).
  (2-Naphthyl)methanol => 2-Naphthaldehyde. (2-Naphthyl)methanol + NAD+ <=> 2-Naphthaldehyde + NADH + H+ (R06927, EC 1.1.1.1). Catalysed by S-(hydroxymethyl)glutathione dehydrogenase / alcohol dehydrogenase: PR017_07250; alcohol dehydrogenase, propanol-preferring: PR017_22970, adhP.
  2-Bromomaleylacetate => 2-Maleylacetate. 2-Bromomaleylacetate + NADH + H+ <=> 2-Maleylacetate + NAD+ + Bromide (R07781, EC 1.3.1.32). Catalysed by maleylacetate reductase: PR017_27950.
